Organism: Haemophilus parainfluenzae
Category: Metabolite Pathway / Metabolic
Propagated by homology from SMP0653530

Summary:
The metabolism of 1-Acyl-sn-glycero-3-phosphoethanolamine compounds represents a tightly coordinated sequence of biosynthetic and degradative processes that connect lipid metabolism with central carbon pathways such as glycolysis. The pathway typically begins with the formation of glycerol 3-phosphate, generated through the NADPH-dependent reduction of dihydroxyacetone phosphate (DHAP) by glycerol-3-phosphate dehydrogenase, linking the lipid pathway to glycolytic intermediates. This glycerol 3-phosphate then serves as a foundational scaffold for phospholipid biosynthesis. In the first acylation step, glycerol-3-phosphate acyltransferase transfers an acyl group from a corresponding acyl-CoA (such as lauroyl-, myristoyl-, or palmitoyl-CoA) to the sn-1 position, producing a lysophosphatidic acid (LysoPA) species. A second acyl chain, typically unsaturated, is added at the sn-2 position by 1-acylglycerol-3-phosphate O-acyltransferase, forming a fully acylated phosphatidic acid (PA). This PA is then activated by CDP-diglyceride synthetase using cytidine triphosphate (CTP) to yield CDP-diacylglycerol (CDP-DG), a key intermediate in the biosynthesis of phospholipids. Through the action of phosphatidylserine synthase, L-serine is incorporated to form phosphatidylserine (PS), which is subsequently decarboxylated by phosphatidylserine decarboxylase to produce phosphatidylethanolamine (PE). This PE can then undergo N-acylation of its ethanolamine headgroup, catalyzed by phospholipase A1, which transfers an additional acyl group (often saturated) from an acyl-CoA to form 1-Acyl-sn-glycero-3-phosphoethanolamine (N-acyl-PE). At this point, the N-acyl-PE molecule may function as a membrane-associated signaling or structural lipid. However, it can also be routed back into central metabolism. Glycerophosphoryl diester phosphodiesterase hydrolyzes the compound to yield 1-acyl-sn-glycerol 3-phosphate, ethanolamine, and a proton. The liberated ethanolamine is further catabolized by ethanolamine ammonia-lyase, which converts it into acetaldehyde and ammonia. Acetaldehyde is then oxidized by acetaldehyde dehydrogenase in the presence of NAD⁺ and Coenzyme A to form acetyl-CoA, a core metabolic intermediate that feeds directly into the TCA cycle or glycolysis via the acetyl-CoA.

Pathway: 2-Acyl-sn-glycero-3-phosphoglycerol (n-C12:0) metabolism (SMP0685629)